One subsystem of AGORA2 Escherichia coli EC4203, a genome-scale metabolic model of Escherichia coli EC4203, version 2.01: 20 reactions and 26 genes.

1. L-aspartate oxidase, EC 1.4.3.16
   L-aspartate + Water + O2 → Hydrogen peroxide + Ammonium + Oxaloacetate  (cytosol)
   Genes: ECEC4203_RS09640 or WP_001094279.1

2. L-aspartate oxidase, EC 1.4.3.16
   L-aspartate + Fumarate → proton + Iminoaspartate + Succinate  (cytosol)

3. quinolinate synthase, EC 4.1.99.-
   Dihydroxyacetone phosphate + Iminoaspartate → 2 Water + hydrogenphosphate + quinolinate(2-)  (cytosol)
   Genes: 1005523.3.768.peg

4. Nicotinate-Nucleotide Diphosphorylase (Carboxylating), EC 2.4.2.19
   2 proton + 5-Phospho-alpha-D-ribose 1-diphosphate + quinolinate(2-) → Carbon dioxide + Nicotinate D-ribonucleotide + Diphosphate  (cytosol)
   Genes: 1005523.3.87.peg

5. Nicotinate-Nucleotide Adenylyltransferase, EC 2.7.7.1, 2.7.7.18
   ATP + proton + Nicotinate D-ribonucleotide → Deamino-NAD+ + Diphosphate  (cytosol)
   Genes: 1005523.3.661.peg

6. NAD synthase (nh3), EC 6.3.1.5, 6.3.5.1
   ATP + Deamino-NAD+ + Ammonium → AMP + proton + Nicotinamide adenine dinucleotide + Diphosphate  (cytosol)
   Genes: 1005523.3.2162.peg

7. NAD Synthase (Glutamine-Hydrolysing), EC 6.3.5.1
   ATP + Deamino-NAD+ + L-glutamine + Water → AMP + L-glutamate + proton + Nicotinamide adenine dinucleotide + Diphosphate  (cytosol)
   Genes: WP_000970087.1

8. Nicotinate-nucleotide dimethylbenzimidazole phosphoribosyltransferase, EC 2.4.2.21
   5,6-Dimethylbenzimidazole + Nicotinate D-ribonucleotide → N1-(5-Phospho-alpha-D-ribosyl)-5,6-dimethylbenzimidazole + proton + Nicotinate  (cytosol)
   Genes: ECEC4203_RS13375 or WP_001193830.1

9. NAPRTase, EC 2.4.2.11
   proton + Nicotinate + 5-Phospho-alpha-D-ribose 1-diphosphate → Nicotinate D-ribonucleotide + Diphosphate  (cytosol)
   Genes: ECEC4203_RS20670 or WP_001301736.1

10. Nicotinate D-Ribonucleotide Phosphohydrolase, EC 3.1.3.-, 3.1.3.5
   Water + Nicotinate D-ribonucleotide → Nicotinate D-ribonucleoside + hydrogenphosphate  (cytosol)
   Genes: ECEC4203_RS23060

11. nucleotide phosphatase, EC 2.4.2.1
   proton + Nicotinate + alpha-D-Ribose 1-phosphate ⇌ Nicotinate D-ribonucleoside + hydrogenphosphate  (cytosol)
   Genes: ECEC4203_RS00630 or WP_000224877.1

12. L-aspartate oxidase, EC 1.4.3.16
   L-aspartate + O2 → Hydrogen peroxide + proton + Iminoaspartate  (cytosol)
   Genes: 1005523.3.3257.peg

13. NAD Kinase, EC 2.7.1.23
   ATP + Nicotinamide adenine dinucleotide → ADP + proton + Nicotinamide adenine dinucleotide phosphate  (cytosol)
   Genes: ECEC4203_RS09475

14. NAD kinase (dTTP), EC 2.7.1.23
   dTTP + Nicotinamide adenine dinucleotide → dTDP + proton + Nicotinamide adenine dinucleotide phosphate  (cytosol)
   Genes: ECEC4203_RS09475

15. NADP phosphatase, EC 3.1.3.-, 3.1.3.1, 3.1.3.2
   Water + Nicotinamide adenine dinucleotide phosphate → Nicotinamide adenine dinucleotide + hydrogenphosphate  (cytosol)
   Genes: WP_001302045.1

16. nicotinamide-nucleotide adenylyltransferase, EC 2.7.7.1, 2.7.7.18
   ATP + proton + NMN → Nicotinamide adenine dinucleotide + Diphosphate  (cytosol)
   Genes: ECEC4203_RS00605 or ECEC4203_RS22360

17. NMN phosphatase, EC 3.1.3.2
   ADP + proton + NMN → ATP + N-Ribosylnicotinamide  (cytosol)
   Genes: ECEC4203_RS00605 or ECEC4203_RS25455

18. Purine-Nucleoside Phosphorylase, EC 2.4.2.-, 2.4.2.1
   hydrogenphosphate + N-Ribosylnicotinamide ⇌ proton + Nicotinamide + alpha-D-Ribose 1-phosphate  (cytosol)
   Genes: ECEC4203_RS00630 or WP_000224877.1

19. nicotinamidase, EC 3.5.1.19
   Water + Nicotinamide → Nicotinate + Ammonium  (cytosol)
   Genes: ECEC4203_RS14680

20. NAD(P) transhydrogenase (B-specific), EC 1.6.1.1
   Nicotinamide adenine dinucleotide + Nicotinamide adenine dinucleotide phosphate - reduced ⇌ Nicotinamide adenine dinucleotide - reduced + Nicotinamide adenine dinucleotide phosphate  (cytosol)
   Genes: (WP_001120810.1 or ECEC4203_RS02695) or ECEC4203_RS15500 or (WP_000014036.1 or ECEC4203_RS15505)

Genes: ECEC4203_RS09640, WP_001094279.1, 1005523.3.3257.peg, ECEC4203_RS09475, WP_001302045.1, 1005523.3.2162.peg, WP_000970087.1, ECEC4203_RS20670, WP_001301736.1, ECEC4203_RS00605, ECEC4203_RS22360, ECEC4203_RS25455, ECEC4203_RS14680, 1005523.3.661.peg, ECEC4203_RS13375, WP_001193830.1, 1005523.3.87.peg, ECEC4203_RS00630, WP_000224877.1, ECEC4203_RS23060, 1005523.3.768.peg, WP_001120810.1, ECEC4203_RS02695, ECEC4203_RS15500, WP_000014036.1, ECEC4203_RS15505

Subsystem: NAD metabolism